cmtKEGG (sysbiomics/Cordyceps_militaris-GEM): Cysteine and methionine metabolism
Organism: an organism or community that the file does not name
43 reactions and 45 genes.

1. ATP:L-methionine S-adenosyltransferase (R00177), EC 2.5.1.6
   Orthophosphate + Diphosphate + S-Adenosyl-L-methionine <=> H2O + ATP + L-Methionine  (system)
   Genes: CCM_02308
   Note: Included by getKEGGModelFromOrganism (without HMMs)

2. S-Adenosyl-L-methionine:L-homocysteine S-methyltransferase (R00650), EC 2.1.1.10
   S-Adenosyl-L-methionine + L-Homocysteine <=> S-Adenosyl-L-homocysteine + L-Methionine  (system)
   Genes: CCM_05252
   Note: Included by getKEGGModelFromOrganism (without HMMs)

3. S-Adenosyl-L-homocysteine hydrolase (R00192), EC 3.3.1.1
   H2O + S-Adenosyl-L-homocysteine <=> L-Homocysteine + Adenosine  (system)
   Genes: CCM_07244
   Note: Included by getKEGGModelFromOrganism (without HMMs)

4. L-cystathionine L-homocysteine-lyase (deaminating; pyruvate-forming) (R01286), EC 4.4.1.8
   H2O + L-Cystathionine <=> Ammonia + Pyruvate + L-Homocysteine  (system)
   Genes: CCM_02946
   Note: Included by getKEGGModelFromOrganism (without HMMs)

5. L-cysteine hydrogen-sulfide-lyase (deaminating; pyruvate-forming) (R00782), EC 4.4.1.1, 4.4.1.8, 4.4.1.28
   H2O + L-Cysteine <=> Ammonia + Pyruvate + Hydrogen sulfide  (system)
   Genes: CCM_07010 or CCM_02946
   Note: Included by getKEGGModelFromOrganism (without HMMs)

6. 3-mercaptopyruvate:sulfide sulfurtransferase (R03105), EC 2.8.1.2
   Thioredoxin + Mercaptopyruvate <=> Pyruvate + Hydrogen sulfide + Thioredoxin disulfide  (system)
   Genes: CCM_04151 or CCM_05523
   Note: Included by getKEGGModelFromOrganism (without HMMs)

7. O3-acetyl-L-serine:hydrogen-sulfide 2-amino-2-carboxyethyltransferase; (R00897), EC 2.5.1.47, 2.5.1.65
   Hydrogen sulfide + O-Acetyl-L-serine <=> Acetate + L-Cysteine  (system)
   Genes: CCM_01476 or CCM_05473 or CCM_03055 or CCM_08891
   Note: Included by getKEGGModelFromOrganism (without HMMs)

8. O-Acetyl-L-homoserine succinate-lyase (adding cysteine) (R03217), EC 2.5.1.48
   L-Cysteine + O-Acetyl-L-homoserine <=> Acetate + L-Cystathionine  (system)
   Genes: CCM_01210 or CCM_08893
   Note: Included by getKEGGModelFromOrganism (without HMMs)

9. L-cystathionine cysteine-lyase (deaminating; 2-oxobutanoate-forming) (R01001), EC 4.4.1.1
   H2O + L-Cystathionine <=> Ammonia + L-Cysteine + 2-Oxobutanoate  (system)
   Genes: CCM_07010
   Note: Included by getKEGGModelFromOrganism (without HMMs)

10. L-Cysteine:oxygen oxidoreductase (R00893), EC 1.13.11.20
   Oxygen + L-Cysteine <=> 3-Sulfino-L-alanine  (system)
   Genes: CCM_04268
   Note: Included by getKEGGModelFromOrganism (without HMMs)

11. 3-sulfino-L-alanine:2-oxoglutarate aminotransferase (R02619), EC 2.6.1.1
   2-Oxoglutarate + 3-Sulfino-L-alanine <=> L-Glutamate + 3-Sulfinylpyruvate  (system)
   Genes: CCM_05388 or CCM_07489
   Note: Included by getKEGGModelFromOrganism (without HMMs)

12. L-cysteate:2-oxoglutarate aminotransferase (R02433), EC 2.6.1.1
   2-Oxoglutarate + L-Cysteate <=> L-Glutamate + 3-Sulfopyruvate  (system)
   Genes: CCM_05388 or CCM_07489
   Note: Included by getKEGGModelFromOrganism (without HMMs)

13. 2-aminobutanoate:2-oxoglutarate aminotransferase (R10991), EC 2.6.1.42
   2-Oxoglutarate + (S)-2-Aminobutanoate <=> L-Glutamate + 2-Oxobutanoate  (system)
   Genes: CCM_04689 or CCM_06850 or CCM_09580
   Note: Included by getKEGGModelFromOrganism (without HMMs)

14. L-glutamate:2-aminobutanoate gamma-ligase (ADP-forming) (R10993), EC 6.3.2.2
   ATP + L-Glutamate + (S)-2-Aminobutanoate <=> ADP + Orthophosphate + gamma-L-Glutamyl-L-2-aminobutyrate  (system)
   Genes: CCM_00539 or CCM_08133
   Note: Included by getKEGGModelFromOrganism (without HMMs)

15. gamma-L-glutamyl-L-2-aminobutyrate:glycine ligase (ADP-forming) (R10994), EC 6.3.2.3
   ATP + Glycine + gamma-L-Glutamyl-L-2-aminobutyrate <=> ADP + Orthophosphate + Ophthalmate  (system)
   Genes: CCM_01501
   Note: Included by getKEGGModelFromOrganism (without HMMs)

16. O-Succinyl-L-homoserine succinate-lyase (deaminating; 2-oxobutanoate-forming) (R00999), EC 2.5.1.48
   H2O + O-Succinyl-L-homoserine <=> Ammonia + Succinate + 2-Oxobutanoate  (system)
   Genes: CCM_01210 or CCM_08893
   Note: Included by getKEGGModelFromOrganism (without HMMs)

17. O4-succinyl-L-homoserine:hydrogen sulfide S-(3-amino-3-carboxypropyl)transferase; (R01288), EC 2.5.1.48, 2.5.1.-
   Hydrogen sulfide + O-Succinyl-L-homoserine <=> Succinate + L-Homocysteine  (system)
   Genes: CCM_01210 or CCM_08893
   Note: Included by getKEGGModelFromOrganism (without HMMs)

18. O-Succinyl-L-homoserine succinate-lyase (adding cysteine) (R03260), EC 2.5.1.48
   L-Cysteine + O-Succinyl-L-homoserine <=> Succinate + L-Cystathionine  (system)
   Genes: CCM_01210 or CCM_08893
   Note: Included by getKEGGModelFromOrganism (without HMMs)

19. L-serine hydro-lyase (adding homocysteine; L-cystathionine-forming) (R01290), EC 4.2.1.22
   L-Serine + L-Homocysteine <=> H2O + L-Cystathionine  (system)
   Genes: CCM_08097
   Note: Included by getKEGGModelFromOrganism (without HMMs)

20. 5-Methyltetrahydropteroyltri-L-glutamate:L-homocysteine S-methyltransferase (R04405), EC 2.1.1.14
   L-Homocysteine + 5-Methyltetrahydropteroyltri-L-glutamate <=> L-Methionine + Tetrahydropteroyltri-L-glutamate  (system)
   Genes: CCM_08535
   Note: Included by getKEGGModelFromOrganism (without HMMs)

21. (2R)-3-sulfolactate:NAD+ oxidoreductase (R07136), EC 1.1.1.37, 1.1.1.337
   NAD+ + (2R)-3-Sulfolactate <=> NADH + H+ + 3-Sulfopyruvate  (system)
   Genes: CCM_05260 or CCM_05784
   Note: Included by getKEGGModelFromOrganism (without HMMs)

22. L-cysteine:2-oxoglutarate aminotransferase (R00896), EC 2.6.1.1
   2-Oxoglutarate + L-Cysteine <=> Glutamate + Mercaptopyruvate  (system)
   Genes: CCM_05388 or CCM_07489
   Note: Included by getKEGGModelFromOrganism (without HMMs)

23. 3-Mercaptolactate:NAD+ oxidoreductase (R03104), EC 1.1.1.27
   NADH + H+ + Mercaptopyruvate => NAD+ + 3-Mercaptolactate  (system)
   Genes: CCM_08025
   Note: Included by getKEGGModelFromOrganism (without HMMs)

24. S-adenosyl-L-methionine:DNA (cytosine-5-)-methyltransferase (R04858), EC 2.1.1.37
   S-Adenosyl-L-methionine + DNA cytosine <=> S-Adenosyl-L-homocysteine + DNA 5-methylcytosine  (system)
   Genes: CCM_03609 or CCM_03831
   Note: Included by getKEGGModelFromOrganism (without HMMs)

25. S-adenosyl-L-methionine carboxy-lyase [(5-deoxy-5-adenosyl)(3-aminopropyl)methylsulfonium-forming] (R00178), EC 4.1.1.50
   S-Adenosyl-L-methionine + H+ <=> CO2 + S-Adenosylmethioninamine  (system)
   Genes: CCM_04914
   Note: Included by getKEGGModelFromOrganism (without HMMs)

26. S-adenosylmethioninamine:putrescine 3-aminopropyltransferase (R01920), EC 2.5.1.16
   Putrescine + S-Adenosylmethioninamine <=> 5'-Methylthioadenosine + Spermidine  (system)
   Genes: CCM_00554
   Note: Included by getKEGGModelFromOrganism (without HMMs)

27. S-methyl-5'-thioadenosine:phosphate S-methyl-5-thio-alpha-D-ribosyl-transferase (R01402), EC 2.4.2.28
   Orthophosphate + 5'-Methylthioadenosine <=> Adenine + S-Methyl-5-thio-D-ribose 1-phosphate  (system)
   Genes: CCM_04505
   Note: Included by getKEGGModelFromOrganism (without HMMs)

28. 5-Methylthio-5-deoxy-D-ribose-1-phosphate ketol-isomerase (R04420), EC 5.3.1.23
   S-Methyl-5-thio-D-ribose 1-phosphate <=> S-Methyl-5-thio-D-ribulose 1-phosphate  (system)
   Genes: CCM_00840
   Note: Included by getKEGGModelFromOrganism (without HMMs)

29. S-methyl-5-thio-D-ribulose-1-phosphate hydro-lyase (R07392), EC 4.2.1.109
   S-Methyl-5-thio-D-ribulose 1-phosphate <=> H2O + 2,3-Diketo-5-methylthiopentyl-1-phosphate  (system)
   Genes: CCM_06287
   Note: Included by getKEGGModelFromOrganism (without HMMs)

30. 5-(methylthio)-2,3-dioxopentyl-phosphate phosphohydrolase (isomerizing) (R07395), EC 3.1.3.77
   H2O + 2,3-Diketo-5-methylthiopentyl-1-phosphate <=> Orthophosphate + 1,2-Dihydroxy-5-(methylthio)pent-1-en-3-one  (system)
   Genes: CCM_05841
   Note: Included by getKEGGModelFromOrganism (without HMMs)

31. 1,2-dihydroxy-5-(methylthio)pent-1-en-3-one:oxygen oxidoreductase (formate- and CO-forming) (R07363), EC 1.13.11.53
   Oxygen + 1,2-Dihydroxy-5-(methylthio)pent-1-en-3-one <=> Formate + CO + 3-(Methylthio)propanoate  (system)
   Genes: CCM_05825
   Note: Included by getKEGGModelFromOrganism (without HMMs)

32. 1,2-dihydroxy-5-(methylthio)pent-1-en-3-one:oxygen oxidoreductase (formate-forming) (R07364), EC 1.13.11.54
   Oxygen + 1,2-Dihydroxy-5-(methylthio)pent-1-en-3-one <=> Formate + 4-Methylthio-2-oxobutanoic acid  (system)
   Genes: CCM_05825
   Note: Included by getKEGGModelFromOrganism (without HMMs)

33. S-adenosylmethioninamine:spermidine 3-aminopropyltransferase (R02869), EC 2.5.1.16, 2.5.1.22
   Spermidine + S-Adenosylmethioninamine <=> 5'-Methylthioadenosine + Spermine  (system)
   Genes: CCM_00554
   Note: Included by getKEGGModelFromOrganism (without HMMs)

34. ATP:L-aspartate 4-phosphotransferase (R00480), EC 2.7.2.4
   ATP + L-Aspartate <=> ADP + 4-Phospho-L-aspartate  (system)
   Genes: CCM_03898 or CCM_09199
   Note: Included by getKEGGModelFromOrganism (without HMMs)

35. L-Aspartate-4-semialdehyde:NADP+ oxidoreductase (phosphorylating) (R02291), EC 1.2.1.11
   NADP+ + Orthophosphate + L-Aspartate 4-semialdehyde <=> NADPH + H+ + 4-Phospho-L-aspartate  (system)
   Genes: CCM_03310
   Note: Included by getKEGGModelFromOrganism (without HMMs)

36. 1-aminocyclopropane-1-carboxylate aminohydrolase (isomerizing); (R00997), EC 3.5.99.7
   H2O + 1-Aminocyclopropane-1-carboxylate => Ammonia + 2-Oxobutanoate  (system)
   Genes: CCM_05164
   Note: Included by getKEGGModelFromOrganism (without HMMs)

37. L-Homoserine:NAD+ oxidoreductase (R01773), EC 1.1.1.3
   NAD+ + L-Homoserine <=> NADH + H+ + L-Aspartate 4-semialdehyde  (system)
   Genes: CCM_00332
   Note: Included by getKEGGModelFromOrganism (without HMMs)

38. L-homoserine:NADP+ oxidoreductase (R01775), EC 1.1.1.3
   NADP+ + L-Homoserine <=> NADPH + H+ + L-Aspartate 4-semialdehyde  (system)
   Genes: CCM_00332
   Note: Included by getKEGGModelFromOrganism (without HMMs)

39. Acetyl-CoA:L-homoserine O-acetyltransferase (R01776), EC 2.3.1.31
   Acetyl-CoA + L-Homoserine <=> CoA + O-Acetyl-L-homoserine  (system)
   Genes: CCM_09306
   Note: Included by getKEGGModelFromOrganism (without HMMs)

40. Succinyl-CoA:L-homoserine O-succinyltransferase (R01777), EC 2.3.1.46
   Succinyl-CoA + L-Homoserine <=> CoA + O-Succinyl-L-homoserine  (system)
   Genes: CCM_09306
   Note: Included by getKEGGModelFromOrganism (without HMMs)

41. L-methionine:oxidized-thioredoxin S-oxidoreductase (R02025), EC 1.8.4.13, 1.8.4.14
   Thioredoxin + L-Methionine S-oxide => H2O + L-Methionine + Thioredoxin disulfide  (system)
   Genes: CCM_00916
   Note: Included by getKEGGModelFromOrganism (without HMMs)

42. L-cystine thiocysteine-lyase (deaminating; pyruvate-forming) (R02408), EC 4.4.1.1, 4.4.1.8, 4.4.1.35
   H2O + L-Cystine => Ammonia + Pyruvate + Thiocysteine  (system)
   Genes: CCM_07010 or CCM_02946
   Note: Included by getKEGGModelFromOrganism (without HMMs)

43. L-serine hydro-lyase (R00590), EC 4.3.1.17
   L-Serine => H2O + Dehydroalanine  (system)
   Genes: CCM_01396 or CCM_04445
   Note: Included by getKEGGModelFromOrganism (without HMMs). Incomplete reaction

Genes: CCM_02308, CCM_04914, CCM_07244, CCM_03898, CCM_09199, CCM_05252, CCM_07010, CCM_02946, CCM_04268, CCM_05388, CCM_07489, CCM_01476, CCM_05473, CCM_03055, CCM_08891, CCM_05164, CCM_01210, CCM_08893, CCM_08097, CCM_04505, CCM_00332, CCM_09306, CCM_00554, CCM_00916, CCM_03310, CCM_08025, CCM_04151, CCM_05523, CCM_08535, CCM_00840, CCM_03609, CCM_03831, CCM_05260, CCM_05784, CCM_05825, CCM_06287, CCM_05841, CCM_04689, CCM_06850, CCM_09580, CCM_00539, CCM_08133, CCM_01501, CCM_01396, CCM_04445